bin11.mdl (vicru93/Community-scale-metabolic-modelling-in-AD): Glycolysis / Gluconeogenesis
Organism: an organism or community that the file does not name
10 reactions and 26 genes.
The model file names no subsystems; reactions are grouped by the subsystem or pathway that their identifiers have in BiGG, VMH, KEGG or MetaCyc, so a group may be only a fragment of its pathway.

1. D-Glyceraldehyde-3-phosphate:NAD+ oxidoreductase(phosphorylating) (rxn00781_c0), EC 1.2.1.59, 1.2.1.12
   NAD + Phosphate + Glyceraldehyde3-phosphate ⇌ NADH + H+ + 1,3-Bisphospho-D-glycerate  (cytosol)
   Genes: bin11_IDBA_re-assembly_contigs.fa_assembly.RAST.CDS.198 and bin11_IDBA_re-assembly_contigs.fa_assembly.RAST.CDS.1473 and bin11_IDBA_re-assembly_contigs.fa_assembly.RAST.CDS.198_mRNA and bin11_IDBA_re-assembly_contigs.fa_assembly.RAST.CDS.1473_mRNA

2. ATP:3-phospho-D-glycerate 1-phosphotransferase (rxn01100_c0), EC 2.7.2.3
   ATP + 3-Phosphoglycerate ⇌ ADP + 1,3-Bisphospho-D-glycerate  (cytosol)
   Genes: bin11_IDBA_re-assembly_contigs.fa_assembly.RAST.CDS.199_mRNA and bin11_IDBA_re-assembly_contigs.fa_assembly.RAST.CDS.1474 and bin11_IDBA_re-assembly_contigs.fa_assembly.RAST.CDS.1474_mRNA and bin11_IDBA_re-assembly_contigs.fa_assembly.RAST.CDS.199

3. GTP:oxaloacetate carboxy-lyase (adding GTP;phosphoenolpyruvate-forming) (rxn00305_c0), EC 4.1.1.32
   Oxaloacetate + GTP → CO2 + GDP + Phosphoenolpyruvate  (cytosol)
   Genes: bin11_IDBA_re-assembly_contigs.fa_assembly.RAST.CDS.700_mRNA and bin11_IDBA_re-assembly_contigs.fa_assembly.RAST.CDS.700

4. 2-phospho-D-glycerate hydro-lyase (phosphoenolpyruvate-forming) (rxn00459_c0), EC 4.2.1.11
   2-Phospho-D-glycerate ⇌ H2O + Phosphoenolpyruvate  (cytosol)
   Genes: bin11_IDBA_re-assembly_contigs.fa_assembly.RAST.CDS.202_mRNA and bin11_IDBA_re-assembly_contigs.fa_assembly.RAST.CDS.202

5. (S)-Lactate:NAD+ oxidoreductase (rxn00499_c0), EC 1.1.1.27
   NAD + L-Lactate ⇌ NADH + Pyruvate + H+  (cytosol)
   Genes: bin11_IDBA_re-assembly_contigs.fa_assembly.RAST.CDS.1205 and bin11_IDBA_re-assembly_contigs.fa_assembly.RAST.CDS.1205_mRNA

6. pyruvate:ferredoxin 2-oxidoreductase (CoA-acetylating) (rxn13974_c0), EC 1.2.7.1, 1.2.7.-
   CoA + Pyruvate + 2 Oxidizedferredoxin → CO2 + Acetyl-CoA + H+ + 2 Reducedferredoxin  (cytosol)
   Genes: (bin11_IDBA_re-assembly_contigs.fa_assembly.RAST.CDS.1688 and bin11_IDBA_re-assembly_contigs.fa_assembly.RAST.CDS.1264) or (bin11_IDBA_re-assembly_contigs.fa_assembly.RAST.CDS.1689 and bin11_IDBA_re-assembly_contigs.fa_assembly.RAST.CDS.1263) or (bin11_IDBA_re-assembly_contigs.fa_assembly.RAST.CDS.1262 and bin11_IDBA_re-assembly_contigs.fa_assembly.RAST.CDS.1690)

7. pyruvate:thiamin diphosphate acetaldehydetransferase (decarboxylating) (rxn00011_c0), EC 2.2.1.6, 1.2.4.1, 4.1.1.1
   Pyruvate + TPP + H+ → 2-Hydroxyethyl-ThPP + CO2  (cytosol)

8. D-glyceraldehyde-3-phosphate aldose-ketose-isomerase (rxn00747_c0), EC 5.3.1.1
   Glyceraldehyde3-phosphate ⇌ Glycerone-phosphate  (cytosol)
   Genes: bin11_IDBA_re-assembly_contigs.fa_assembly.RAST.CDS.200_mRNA and bin11_IDBA_re-assembly_contigs.fa_assembly.RAST.CDS.200

9. 2-Phospho-D-glycerate 2,3-phosphomutase (rxn01106_c0), EC 5.4.2.11, 5.4.2.1, 5.4.2.12
   2-Phospho-D-glycerate ⇌ 3-Phosphoglycerate  (cytosol)
   Genes: bin11_IDBA_re-assembly_contigs.fa_assembly.RAST.CDS.201 and bin11_IDBA_re-assembly_contigs.fa_assembly.RAST.CDS.201_mRNA

10. D-glucose-6-phosphate aldose-ketose-isomerase (rxn00558_c0), EC 5.3.1.9
   D-glucose-6-phosphate ⇌ D-fructose-6-phosphate  (cytosol)
   Genes: bin11_IDBA_re-assembly_contigs.fa_assembly.RAST.CDS.299 and bin11_IDBA_re-assembly_contigs.fa_assembly.RAST.CDS.299_mRNA

Genes: bin11_IDBA_re-assembly_contigs.fa_assembly.RAST.CDS.198, bin11_IDBA_re-assembly_contigs.fa_assembly.RAST.CDS.1473, bin11_IDBA_re-assembly_contigs.fa_assembly.RAST.CDS.198_mRNA, bin11_IDBA_re-assembly_contigs.fa_assembly.RAST.CDS.1473_mRNA, bin11_IDBA_re-assembly_contigs.fa_assembly.RAST.CDS.700_mRNA, bin11_IDBA_re-assembly_contigs.fa_assembly.RAST.CDS.700, bin11_IDBA_re-assembly_contigs.fa_assembly.RAST.CDS.1205, bin11_IDBA_re-assembly_contigs.fa_assembly.RAST.CDS.1205_mRNA, bin11_IDBA_re-assembly_contigs.fa_assembly.RAST.CDS.200_mRNA, bin11_IDBA_re-assembly_contigs.fa_assembly.RAST.CDS.200, bin11_IDBA_re-assembly_contigs.fa_assembly.RAST.CDS.199_mRNA, bin11_IDBA_re-assembly_contigs.fa_assembly.RAST.CDS.1474, bin11_IDBA_re-assembly_contigs.fa_assembly.RAST.CDS.1474_mRNA, bin11_IDBA_re-assembly_contigs.fa_assembly.RAST.CDS.199, bin11_IDBA_re-assembly_contigs.fa_assembly.RAST.CDS.201, bin11_IDBA_re-assembly_contigs.fa_assembly.RAST.CDS.201_mRNA, bin11_IDBA_re-assembly_contigs.fa_assembly.RAST.CDS.202_mRNA, bin11_IDBA_re-assembly_contigs.fa_assembly.RAST.CDS.202, bin11_IDBA_re-assembly_contigs.fa_assembly.RAST.CDS.299, bin11_IDBA_re-assembly_contigs.fa_assembly.RAST.CDS.299_mRNA, bin11_IDBA_re-assembly_contigs.fa_assembly.RAST.CDS.1688, bin11_IDBA_re-assembly_contigs.fa_assembly.RAST.CDS.1264, bin11_IDBA_re-assembly_contigs.fa_assembly.RAST.CDS.1689, bin11_IDBA_re-assembly_contigs.fa_assembly.RAST.CDS.1263, bin11_IDBA_re-assembly_contigs.fa_assembly.RAST.CDS.1262, bin11_IDBA_re-assembly_contigs.fa_assembly.RAST.CDS.1690